A KEGG organism pathway
Organism: Corynebacterium pseudotuberculosis P54B96 (Prokaryotes > Bacteria > Actinomycetota > Corynebacterium)
Projected from a reference pathway through KEGG orthologs, so not all of it need apply to this organism.

[Reaction sequence 1 (genes listed for only part of it)]
1. Pyruvate => (R)-2-Methylmalate. Reaction R07399. No gene is listed for this step.
2. (R)-2-Methylmalate <=> 2-Methylmaleate. (R)-2-Methylmalate <=> 2-Methylmaleate + H2O (R03896, EC 4.2.1.35). Catalysed by 3-isopropylmalate/(R)-2-methylmalate dehydratase large subunit: leuC (CpP54B96_0921); 3-isopropylmalate/(R)-2-methylmalate dehydratase small subunit: leuD (CpP54B96_0922).
3. 2-Methylmaleate <=> D-erythro-3-Methylmalate. 2-Methylmaleate + H2O <=> D-erythro-3-Methylmalate (R03898, EC 4.2.1.35). Catalysed by 3-isopropylmalate/(R)-2-methylmalate dehydratase large subunit: leuC; 3-isopropylmalate/(R)-2-methylmalate dehydratase small subunit: leuD.
4. D-erythro-3-Methylmalate <=> 2-Oxobutanoate. 2-Oxobutanoate + CO2 + NADH + H+ <=> D-erythro-3-Methylmalate + NAD+ (R00994, EC 1.1.1.85). Catalysed by 3-isopropylmalate dehydrogenase: leuB (CpP54B96_0909).

[Further reactions]
  Pyruvate => (S)-2-Acetolactate. (S)-2-Acetolactate + CO2 <=> 2 Pyruvate (R00226, EC 2.2.1.6). Catalysed by acetolactate synthase I/III small subunit: ilvH (CpP54B96_0903).
  (S)-2-Acetolactate => (R)-Acetoin. (S)-2-Acetolactate <=> (R)-Acetoin + CO2 (R02948, EC 4.1.1.5). Catalysed by acetolactate decarboxylase: alsD (CpP54B96_0798).
  Itaconyl-CoA <=> Itaconate. Succinyl-CoA + Itaconate <=> Succinate + Itaconyl-CoA (R02407, EC 2.8.3.-). Catalysed by itaconate CoA-transferase: CpP54B96_1182.
  (3S)-Citramalyl-CoA <=> Pyruvate. (3S)-Citramalyl-CoA <=> Acetyl-CoA + Pyruvate (R00237, EC 4.1.3.25). Catalysed by (S)-citramalyl-CoA lyase: CpP54B96_1179.
  (3S)-Citramalyl-CoA <=> Itaconyl-CoA. (3S)-Citramalyl-CoA <=> Itaconyl-CoA + H2O (R02491, EC 4.2.1.56). Catalysed by itaconyl-CoA hydratase: CpP54B96_1180.
  (S)-2-Methylmalate <=> (3S)-Citramalyl-CoA. Succinyl-CoA + (S)-2-Methylmalate <=> Succinate + (3S)-Citramalyl-CoA (R03154, EC 2.8.3.22). Catalysed by itaconate CoA-transferase: CpP54B96_1182.

[Compounds on the reference map, across all species]
Pyruvate; Acetyl-CoA; L-Glutamate; 2-Oxoglutarate; Acetate; Glyoxylate; Propanoyl-CoA; 2-Oxobutanoate; cis-Aconitate; Itaconate; Itaconyl-CoA; 4-Methylene-L-glutamate; (R)-Acetoin; (3S)-Citramalyl-CoA; 4-Methylene-L-glutamine; Mesaconate; 2-Methylmaleate; trans-Aconitate; (R)-2-Methylmalate; (S)-2-Methylmalate; 2-Hydroxyglutarate; Propanoyl phosphate; L-threo-3-Methylaspartate; (S)-2-Acetolactate; L-erythro-3-Methylmalyl-CoA; 2-Methylfumaryl-CoA; L-threo-3-Methylmalate; Methyloxaloacetate; D-threo-3-Methylmalate; D-erythro-3-Methylmalate; Parapyruvate; 4-Hydroxy-4-methylglutamate; 4-Methylene-2-oxoglutarate; 4-Methyl-L-glutamate; 2-Hydroxyparaconate

Name of this pathway: C5-Branched dibasic acid metabolism - Corynebacterium pseudotuberculosis P54B96
KEGG pathway cpp00660
Class: Metabolism > Carbohydrate metabolism

[Related pathways]
  Glycolysis / Gluconeogenesis; Citrate cycle (TCA cycle); Alanine, aspartate and glutamate metabolism; Valine, leucine and isoleucine biosynthesis; Pyruvate metabolism; Propanoate metabolism; Nicotinate and nicotinamide metabolism
